The Consensus Genome-Scale Metabolic Model of Yeast (hongzhonglu/digital_cell_course): Riboflavin metabolism
Organism: Saccharomyces cerevisiae S288C
12 reactions and 13 genes.

1. 3,4-dihydroxy-2-butanone-4-phosphate synthase (r_0038), EC 4.1.99.12
   D-ribulose 5-phosphate => 2-hydroxy-3-oxobutyl phosphate + formate + H+  (cytoplasm)
   Genes: RIB3 [YDR487C]
   Evidence: PMID 12595523

2. riboflavin synthase (r_0967), EC 2.5.1.78
   2-hydroxy-3-oxobutyl phosphate + 5-amino-6-(D-ribitylamino)uracil => 6,7-dimethyl-8-(1-D-ribityl)lumazine + H+ + 2 H2O + phosphate  (cytoplasm)
   Genes: RIB4 [YOL143C]
   Note: model.S(601,738) curated (PR #222)

3. riboflavin synthase (r_0968), EC 2.5.1.9
   2 6,7-dimethyl-8-(1-D-ribityl)lumazine + H+ => 5-amino-6-(D-ribitylamino)uracil + riboflavin  (cytoplasm)
   Genes: RIB5 [YBR256C]
   Note: model.S(601,739) curated (PR #222)

4. riboflavin-5-phosphate phosphohydrolase (r_4216), EC 3.1.3.2
   FMN + H2O <=> phosphate + riboflavin  (cytoplasm)
   Genes: DIA3 [YDL024C]
   Note: added after new annotation (PR #142)

5. acid phosphatase (secreted) (r_0116), EC 3.1.3.2
   FMN + H2O => phosphate + riboflavin  (extracellular)
   Genes: PHO5 [YBR093C] or PHO11 [YAR071W] or PHO3 [YBR092C] or PHO12 [YHR215W]
   Evidence: PMID 13405892

6. FMN adenylyltransferase (r_0440), EC 2.7.7.2
   ATP + FMN + H+ => diphosphate + FAD  (cytoplasm)
   Genes: FAD1 [YDL045C]

7. GTP cyclohydrolase II (r_0525), EC 3.5.4.25
   GTP + 3 H2O => 2,5-diamino-4-hydroxy-6-(5-phosphoribosylamino)pyrimidine + diphosphate + formate + 2 H+  (cytoplasm)
   Genes: RIB1 [YBL033C]

8. 2,5-diamino-6-ribosylamino-4(3H)-pyrimidinone 5'-phosphate reductase (NADPH) (r_0015), EC 1.1.1.302
   2,5-diamino-4-hydroxy-6-(5-phosphoribosylamino)pyrimidine + H+ + NADPH => 2,5-diamino-6-(5-phosphono)ribitylamino-4(3H)-pyrimidinone + NADP(+)  (cytoplasm)
   Genes: RIB7 [YBR153W]
   Evidence: PMID 9068650

9. 2,5-diamino-6-ribitylamino-4(3H)-pyrimidinone 5'-phosphate deaminase (r_0014), EC 3.5.4.26, 5.4.99.28
   2,5-diamino-6-(5-phosphono)ribitylamino-4(3H)-pyrimidinone + H+ + H2O => 5-amino-6-(5-phosphoribitylamino)uracil + ammonium  (cytoplasm)
   Genes: RIB2 [YOL066C]
   Evidence: PMID 9068650
   Note: KEGG ID curated (PR #220)

10. pyrimidine phosphatase (r_2030)
   5-amino-6-(5-phosphoribitylamino)uracil + H2O => 5-amino-6-(D-ribitylamino)uracil + phosphate  (cytoplasm)

11. FMN adenylyltransferase (r_1790)
   ATP + FMN + H+ => diphosphate + FAD  (mitochondrion)
   Genes: FAD1 [YDL045C]

12. flavin prenyltransferase (r_4754), EC 2.5.1.129
   dimethylallyl phosphate + FMNH2 <=> phosphate + prenylated FMNH2  (mitochondrion)
   Genes: PAD1 [YDR538W]
   Note: New rxns from databases curation (PR #304)

Genes: RIB2, RIB7, RIB3, PHO5, PHO11, PHO3, PHO12, FAD1, RIB1, RIB4, RIB5, DIA3, PAD1